Cardiolipin Biosynthesis CL(i-12:0/i-12:0/13:0/i-13:0) (SMP0375824)

Organism: Homo sapiens
Category: Metabolite Pathway / Metabolic

Description:
Cardiolipin (CL) is an important component of the inner mitochondrial membrane where it constitutes about 20% of the total lipid composition. It is essential for the optimal function of numerous enzymes that are involved in mitochondrial energy metabolism (Wikipedia). Cardiolipin biosynthesis occurs mainly in the mitochondria, but there also exists an alternative synthesis route for CDP-diacylglycerol that takes place in the endoplasmic reticulum. This second route may supplement this pathway. All membrane-localized enzymes are coloured dark green in the image. First, dihydroxyacetone phosphate (or glycerone phosphate) from glycolysis is used by the cytosolic enzyme glycerol-3-phosphate dehydrogenase [NAD(+)] to synthesize sn-glycerol 3-phosphate. Second, the mitochondrial outer membrane enzyme glycerol-3-phosphate acyltransferase esterifies an acyl-group to the sn-1 position of sn-glycerol 3-phosphate to form 1-acyl-sn-glycerol 3-phosphate (lysophosphatidic acid or LPA). Third, the enzyme 1-acyl-sn-glycerol-3-phosphate acyltransferase converts LPA into phosphatidic acid (PA or 1,2-diacyl-sn-glycerol 3-phosphate) by esterifying an acyl-group to the sn-2 position of the glycerol backbone. PA is then transferred to the inner mitochondrial membrane to continue cardiolipin synthesis. Fourth, magnesium-dependent phosphatidate cytidylyltransferase catalyzes the conversion of PA into CDP-diacylglycerol. Fifth, CDP-diacylglycerol--glycerol-3-phosphate 3-phosphatidyltransferase synthesizes phosphatidylglycerophosphate (PGP). Sixth, phosphatidylglycerophosphatase and protein-tyrosine phosphatase dephosphorylates PGP to form phosphatidylglycerol (PG). Last, cardiolipin synthase catalyzes the synthesis of cardiolipin by transferring a phosphatidyl group from a second CDP-diacylglycerol to PG. It requires a divalent metal cation cofactor.

Reactions among these elements:
1. Dihydroxyacetone phosphate + NADH => Glycerol 3-phosphate + NAD; enzyme: Glycerol-3-phosphate dehydrogenase [NAD(+)], cytoplasmic (GPD1)
2. Isododecanoyl-CoA + Glycerol 3-phosphate => Coenzyme A + LysoPA(i-12:0/0:0); enzyme: Glycerol-3-phosphate acyltransferase (GPAM)
3. LysoPA(i-12:0/0:0) + Isododecanoyl-CoA => PA(i-12:0/i-12:0) + Coenzyme A; enzyme: 1-Acyl-sn-glycerol-3-phosphate acyltransferase epsilon (AGPAT5)
4. Cytidine triphosphate + PA(i-12:0/i-12:0) => Pyrophosphate + CDP-DG(i-12:0/i-12:0); enzyme: Phosphatidate cytidylyltransferase 2 (CDS2)
5. CDP-DG(i-12:0/i-12:0) + Glycerol 3-phosphate => PGP(i-12:0/i-12:0) + Cytidine monophosphate; enzyme: CDP-diacylglycerol--glycerol-3-phosphate 3-phosphatidyltransferase, mitochondrial (PGS1)

Proteins:
Glycerol-3-phosphate dehydrogenase [NAD(+)], cytoplasmic (GPD1, P21695); 1-Acyl-sn-glycerol-3-phosphate acyltransferase epsilon (AGPAT5, Q9NUQ2); Phosphatidate cytidylyltransferase 2 (CDS2, O95674); CDP-diacylglycerol--glycerol-3-phosphate 3-phosphatidyltransferase, mitochondrial (PGS1, Q32NB8); Phosphatidylglycerophosphatase and protein-tyrosine phosphatase 1 (PTPMT1, Q8WUK0); Cardiolipin synthase (CRLS1, Q9UJA2); Glycerol-3-phosphate acyltransferase

Genes in the diagram:
GPAM

Metabolites:
CDP-DG(i-12:0/i-12:0); Coenzyme A; Cytidine monophosphate; Cytidine triphosphate; Dihydroxyacetone phosphate; Glycerol 3-phosphate; Hydrogen Ion; Isododecanoyl-CoA; LysoPA(i-12:0/0:0); NAD; NADH; PA(i-12:0/i-12:0); PG(16:0/16:0); PGP(i-12:0/i-12:0); Phosphate; Pyrophosphate; Water

References:
PMID 16678169, PMID 21173190, PMID 22409430, PMID 16460752, PMID 24549054, PMID 7772607, PMID 14702039, PMID 17974005